H_sapiens_RECON1 (ankueken/SCC): Transport, Mitochondrial (part 3 of 3)
Organism: an organism or community that the file does not name
556 reactions and 97 genes.

- DATP [cytosol] + DGDP [mitochondrion] + Enzyme_GPR_577 => Enzyme_GPR_577_complex. DATP transport via dGDP antiport, encoded by 60386_AT1.
- Enzyme_GPR_577_complex => DCDP [cytosol] + DGDP [mitochondrion] + Enzyme_GPR_577. DGDP transport via dCDP antiport, encoded by 60386_AT1.
- DATP [cytosol] + DADP [mitochondrion] + Enzyme_GPR_577 => Enzyme_GPR_577_complex. Deoxynucleotide carrier (datp), mitochondrial, encoded by 60386_AT1.
- Enzyme_GPR_577_complex => DTDP [mitochondrion] + DUTP [cytosol] + Enzyme_GPR_577. DNDPt37m_k1, encoded by 60386_AT1.
- DADP [cytosol] + DUDP [mitochondrion] + Enzyme_GPR_577 => Enzyme_GPR_577_complex. DADP transport via dUDP antiport, encoded by 60386_AT1.
- Enzyme_GPR_577_complex => DTDP [cytosol] + DUTP [mitochondrion] + Enzyme_GPR_577. DUTP transport via dTDP antiport, encoded by 60386_AT1.
- DADP [cytosol] + DTDP [mitochondrion] + Enzyme_GPR_577 => Enzyme_GPR_577_complex. DADP transport via dTDP antiport, encoded by 60386_AT1.
- Enzyme_GPR_577_complex => DUDP [mitochondrion] + DUTP [cytosol] + Enzyme_GPR_577. DNDPt38m_k1, encoded by 60386_AT1.
- Enzyme_GPR_577_complex => DUDP [cytosol] + DUTP [mitochondrion] + Enzyme_GPR_577. DUTP transport via dUDP antiport, encoded by 60386_AT1.
- Enzyme_GPR_577_complex => DGDP [mitochondrion] + DUTP [cytosol] + Enzyme_GPR_577. DNDPt39m_k1, encoded by 60386_AT1.
- Enzyme_GPR_577_complex => DGDP [cytosol] + DUTP [mitochondrion] + Enzyme_GPR_577. DUTP transport via dGDP antiport, encoded by 60386_AT1.
- Enzyme_GPR_577_complex => DATP [cytosol] + DCDP [mitochondrion] + Enzyme_GPR_577. DNDPt3m_k1, encoded by 60386_AT1.
- Enzyme_GPR_577_complex => DCDP [cytosol] + DATP [mitochondrion] + Enzyme_GPR_577. DATP transport via dCDP antiport, encoded by 60386_AT1.
- Enzyme_GPR_577_complex => DADP [mitochondrion] + DUTP [cytosol] + Enzyme_GPR_577. DNDPt40m_k1, encoded by 60386_AT1.
- Enzyme_GPR_577_complex => DADP [cytosol] + DUTP [mitochondrion] + Enzyme_GPR_577. DUTP transport via dADP antiport, encoded by 60386_AT1.
- Enzyme_GPR_577_complex => DCDP [mitochondrion] + DUTP [cytosol] + Enzyme_GPR_577. DNDPt41m_k1, encoded by 60386_AT1.
- Enzyme_GPR_577_complex => DCDP [cytosol] + DUTP [mitochondrion] + Enzyme_GPR_577. DUTP transport via dCDP antiport, encoded by 60386_AT1.
- Enzyme_GPR_577_complex => ADP [mitochondrion] + DUTP [cytosol] + Enzyme_GPR_577. DNDPt42m_k1, encoded by 60386_AT1.
- Enzyme_GPR_577_complex => ADP [cytosol] + DUTP [mitochondrion] + Enzyme_GPR_577. DUTP transport via ADP antiport, encoded by 60386_AT1.
- Enzyme_GPR_577_complex => ATP [mitochondrion] + DUTP [cytosol] + Enzyme_GPR_577. DNDPt43m_k1, encoded by 60386_AT1.
- Enzyme_GPR_577_complex => ATP [cytosol] + DUTP [mitochondrion] + Enzyme_GPR_577. DUTP transport via ATP antiport, encoded by 60386_AT1.
- Enzyme_GPR_577_complex => ATP [mitochondrion] + DTTP [cytosol] + Enzyme_GPR_577. DNDPt44m_k1, encoded by 60386_AT1.
- Enzyme_GPR_577_complex => ATP [cytosol] + DTTP [mitochondrion] + Enzyme_GPR_577. DTTP transport via ATP antiport, encoded by 60386_AT1.
- Enzyme_GPR_577_complex => ADP [mitochondrion] + DTTP [cytosol] + Enzyme_GPR_577. DNDPt45m_k1, encoded by 60386_AT1.
- Enzyme_GPR_577_complex => ADP [cytosol] + DTTP [mitochondrion] + Enzyme_GPR_577. DTTP transport via ADP antiport, encoded by 60386_AT1.
- Enzyme_GPR_577_complex => DUDP [mitochondrion] + DTTP [cytosol] + Enzyme_GPR_577. DNDPt46m_k1, encoded by 60386_AT1.
- Enzyme_GPR_577_complex => DTTP [mitochondrion] + DUDP [cytosol] + Enzyme_GPR_577. DTTP transport via dUDP antiport, encoded by 60386_AT1.
- Enzyme_GPR_577_complex => DTDP [mitochondrion] + DTTP [cytosol] + Enzyme_GPR_577. DNDPt47m_k1, encoded by 60386_AT1.
- Enzyme_GPR_577_complex => DTTP [mitochondrion] + DTDP [cytosol] + Enzyme_GPR_577. Deoxynucleotide carrier (dttp), mitochondrial, encoded by 60386_AT1.
- Enzyme_GPR_577_complex => DGDP [mitochondrion] + DTTP [cytosol] + Enzyme_GPR_577. DNDPt48m_k1, encoded by 60386_AT1.
- Enzyme_GPR_577_complex => DGDP [cytosol] + DTTP [mitochondrion] + Enzyme_GPR_577. DTTP transport via dGDP antiport, encoded by 60386_AT1.
- Enzyme_GPR_577_complex => DADP [mitochondrion] + DTTP [cytosol] + Enzyme_GPR_577. DNDPt49m_k1, encoded by 60386_AT1.
- Enzyme_GPR_577_complex => DADP [cytosol] + DTTP [mitochondrion] + Enzyme_GPR_577. DTTP transport via dADP antiport, encoded by 60386_AT1.
- Enzyme_GPR_577_complex => DATP [cytosol] + DUDP [mitochondrion] + Enzyme_GPR_577. DNDPt4m_k1, encoded by 60386_AT1.
- Enzyme_GPR_577_complex => DATP [mitochondrion] + DUDP [cytosol] + Enzyme_GPR_577. DATP transport via dUDP antiport, encoded by 60386_AT1.
- Enzyme_GPR_577_complex => DCDP [mitochondrion] + DTTP [cytosol] + Enzyme_GPR_577. DNDPt50m_k1, encoded by 60386_AT1.
- Enzyme_GPR_577_complex => DCDP [cytosol] + DTTP [mitochondrion] + Enzyme_GPR_577. DTTP transport via dCDP antiport, encoded by 60386_AT1.
- Enzyme_GPR_577_complex => DCTP [cytosol] + DCDP [mitochondrion] + Enzyme_GPR_577. DNDPt51m_k1, encoded by 60386_AT1.
- Enzyme_GPR_577_complex => DCDP [cytosol] + DCTP [mitochondrion] + Enzyme_GPR_577. Deoxynucleotide carrier (dctp), mitochondrial, encoded by 60386_AT1.
- Enzyme_GPR_577_complex => DCTP [cytosol] + DUDP [mitochondrion] + Enzyme_GPR_577. DNDPt52m_k1, encoded by 60386_AT1.
- Enzyme_GPR_577_complex => DCTP [mitochondrion] + DUDP [cytosol] + Enzyme_GPR_577. DCTP transport via dUDP antiport, encoded by 60386_AT1.
- Enzyme_GPR_577_complex => DCTP [cytosol] + DGDP [mitochondrion] + Enzyme_GPR_577. DNDPt53m_k1, encoded by 60386_AT1.
- Enzyme_GPR_577_complex => DGDP [cytosol] + DCTP [mitochondrion] + Enzyme_GPR_577. DCTP transport via dGDP antiport, encoded by 60386_AT1.
- Enzyme_GPR_577_complex => DCTP [cytosol] + DADP [mitochondrion] + Enzyme_GPR_577. DNDPt54m_k1, encoded by 60386_AT1.
- Enzyme_GPR_577_complex => DADP [cytosol] + DCTP [mitochondrion] + Enzyme_GPR_577. DCTP transport via dADP antiport, encoded by 60386_AT1.
- Enzyme_GPR_577_complex => ADP [mitochondrion] + DCTP [cytosol] + Enzyme_GPR_577. DNDPt55m_k1, encoded by 60386_AT1.
- Enzyme_GPR_577_complex => ADP [cytosol] + DCTP [mitochondrion] + Enzyme_GPR_577. DCTP transport via ADP antiport, encoded by 60386_AT1.
- Enzyme_GPR_577_complex => ATP [mitochondrion] + DGTP [cytosol] + Enzyme_GPR_577. DNDPt57m_k1, encoded by 60386_AT1.
- Enzyme_GPR_577_complex => ATP [cytosol] + DGTP [mitochondrion] + Enzyme_GPR_577. DGTP transport via ATP antiport, encoded by 60386_AT1.
- Enzyme_GPR_577_complex => ADP [mitochondrion] + DGTP [cytosol] + Enzyme_GPR_577. DNDPt58m_k1, encoded by 60386_AT1.
- Enzyme_GPR_577_complex => ADP [cytosol] + DGTP [mitochondrion] + Enzyme_GPR_577. DGTP transport via ADP antiport, encoded by 60386_AT1.
- Enzyme_GPR_577_complex => DGTP [cytosol] + DADP [mitochondrion] + Enzyme_GPR_577. DNDPt59m_k1, encoded by 60386_AT1.
- Enzyme_GPR_577_complex => DADP [cytosol] + DGTP [mitochondrion] + Enzyme_GPR_577. DGTP transport via dADP antiport, encoded by 60386_AT1.
- Enzyme_GPR_577_complex => DATP [cytosol] + DTDP [mitochondrion] + Enzyme_GPR_577. DNDPt5m_k1, encoded by 60386_AT1.
- Enzyme_GPR_577_complex => DATP [mitochondrion] + DTDP [cytosol] + Enzyme_GPR_577. DATP transport via dTDP antiport, encoded by 60386_AT1.
- Enzyme_GPR_577_complex => DGTP [cytosol] + DUDP [mitochondrion] + Enzyme_GPR_577. DNDPt60m_k1, encoded by 60386_AT1.
- Enzyme_GPR_577_complex => DGTP [mitochondrion] + DUDP [cytosol] + Enzyme_GPR_577. DGTP transport via dUDP antiport, encoded by 60386_AT1.
- Enzyme_GPR_577_complex => DGTP [cytosol] + DTDP [mitochondrion] + Enzyme_GPR_577. DNDPt61m_k1, encoded by 60386_AT1.
- Enzyme_GPR_577_complex => DGTP [mitochondrion] + DTDP [cytosol] + Enzyme_GPR_577. DGTP transport via dTDP antiport, encoded by 60386_AT1.
- Enzyme_GPR_577_complex => DGTP [cytosol] + DGDP [mitochondrion] + Enzyme_GPR_577. DNDPt62m_k1, encoded by 60386_AT1.
- Enzyme_GPR_577_complex => DGDP [cytosol] + DGTP [mitochondrion] + Enzyme_GPR_577. DGTP transport via dGDP antiport, encoded by 60386_AT1.
- Enzyme_GPR_577_complex => DGTP [cytosol] + DCDP [mitochondrion] + Enzyme_GPR_577. DNDPt63m_k1, encoded by 60386_AT1.
- Enzyme_GPR_577_complex => DCDP [cytosol] + DGTP [mitochondrion] + Enzyme_GPR_577. DGTP transport via dCDP antiport, encoded by 60386_AT1.
- Enzyme_GPR_577_complex => DATP [cytosol] + DGDP [mitochondrion] + Enzyme_GPR_577. DNDPt6m_k1, encoded by 60386_AT1.
- Enzyme_GPR_577_complex => DGDP [cytosol] + DATP [mitochondrion] + Enzyme_GPR_577. DATP transport via dGDP antiport, encoded by 60386_AT1.
- Enzyme_GPR_577_complex => DATP [cytosol] + DADP [mitochondrion] + Enzyme_GPR_577. DNDPt7m_k1, encoded by 60386_AT1.
- Enzyme_GPR_577_complex => DADP [cytosol] + DATP [mitochondrion] + Enzyme_GPR_577. Deoxynucleotide carrier (datp), mitochondrial, encoded by 60386_AT1.
- Enzyme_GPR_577_complex => DADP [cytosol] + DUDP [mitochondrion] + Enzyme_GPR_577. DNDPt8m_k1, encoded by 60386_AT1.
- Enzyme_GPR_577_complex => DADP [mitochondrion] + DUDP [cytosol] + Enzyme_GPR_577. DADP transport via dUDP antiport, encoded by 60386_AT1.
- Enzyme_GPR_577_complex => DADP [cytosol] + DTDP [mitochondrion] + Enzyme_GPR_577. DNDPt9m_k1, encoded by 60386_AT1.
- Enzyme_GPR_577_complex => DADP [mitochondrion] + DTDP [cytosol] + Enzyme_GPR_577. DADP transport via dTDP antiport, encoded by 60386_AT1.
- Formaldehyde [mitochondrion] + Enzyme_GPR_1390 => Enzyme_GPR_1390_complex. Formaldehyde transport via diffusion (mitochondrial), encoded by Empty_grRule_620.
- Enzyme_GPR_1390_complex => Formaldehyde [mitochondrion] + Enzyme_GPR_1390. FALDtm_k1, encoded by Empty_grRule_620.
- Formaldehyde [cytosol] + Enzyme_GPR_1390 => Enzyme_GPR_1390_complex. FALDtm_k2, encoded by Empty_grRule_620.
- Enzyme_GPR_1390_complex => Formaldehyde [cytosol] + Enzyme_GPR_1390. Formaldehyde transport via diffusion (mitochondrial), encoded by Empty_grRule_620.
- H+ [cytosol] + Fe2+ [cytosol] + Enzyme_GPR_1391 => Enzyme_GPR_1391_complex. Iron (II) transport, encoded by Empty_grRule_621.
- Enzyme_GPR_1391_complex => H+ [cytosol] + Fe2+ [cytosol] + Enzyme_GPR_1391. FE2tm_k1, encoded by Empty_grRule_621.
- Enzyme_GPR_1391_complex => H+ [mitochondrion] + Fe2+ [mitochondrion] + Enzyme_GPR_1391. Iron (II) transport, encoded by Empty_grRule_621.
- Formate [mitochondrion] + Enzyme_GPR_1393 => Enzyme_GPR_1393_complex. Formate mitochondrial transport_k1, encoded by Empty_grRule_623.
- Enzyme_GPR_1393_complex => Formate [mitochondrion] + Enzyme_GPR_1393. Formate mitochondrial transport_k1, encoded by Empty_grRule_623.
- Formate [cytosol] + Enzyme_GPR_1393 => Enzyme_GPR_1393_complex. Formate mitochondrial transport_k2, encoded by Empty_grRule_623.
- Enzyme_GPR_1393_complex => Formate [cytosol] + Enzyme_GPR_1393. Formate mitochondrial transport_k2, encoded by Empty_grRule_623.
- L-Glutamine [cytosol] + Enzyme_GPR_1409 => Enzyme_GPR_1409_complex. L-glutamine transport via electroneutral transporter, encoded by Empty_grRule_638.
- Enzyme_GPR_1409_complex => L-Glutamine [cytosol] + Enzyme_GPR_1409. GLNtm_k1, encoded by Empty_grRule_638.
- Enzyme_GPR_1409_complex => L-Glutamine [mitochondrion] + Enzyme_GPR_1409. L-glutamine transport via electroneutral transporter, encoded by Empty_grRule_638.
- Glycine betaine [mitochondrion] + Enzyme_GPR_1415 => Enzyme_GPR_1415_complex. Glycine betaine transport via diffusion (mitochondria to cytosol), encoded by Empty_grRule_643.
- Enzyme_GPR_1415_complex => Glycine betaine [mitochondrion] + Enzyme_GPR_1415. GLYBtm_k1, encoded by Empty_grRule_643.
- Glycine betaine [cytosol] + Enzyme_GPR_1415 => Enzyme_GPR_1415_complex. GLYBtm_k2, encoded by Empty_grRule_643.
- Enzyme_GPR_1415_complex => Glycine betaine [cytosol] + Enzyme_GPR_1415. Glycine betaine transport via diffusion (mitochondria to cytosol), encoded by Empty_grRule_643.
- Glycine [cytosol] + Enzyme_GPR_1421 => Enzyme_GPR_1421_complex. Glycine passive transport to mitochondria, encoded by Empty_grRule_649.
- Enzyme_GPR_1421_complex => Glycine [cytosol] + Enzyme_GPR_1421. GLYtm_k1, encoded by Empty_grRule_649.
- Glycine [mitochondrion] + Enzyme_GPR_1421 => Enzyme_GPR_1421_complex. GLYtm_k2, encoded by Empty_grRule_649.
- Enzyme_GPR_1421_complex => Glycine [mitochondrion] + Enzyme_GPR_1421. Glycine passive transport to mitochondria, encoded by Empty_grRule_649.
- Hydrogen peroxide [cytosol] + Enzyme_GPR_1438 => Enzyme_GPR_1438_complex. Hydrogen peroxide transport via diffusion, mitochondria, encoded by Empty_grRule_664.
- Enzyme_GPR_1438_complex => Hydrogen peroxide [cytosol] + Enzyme_GPR_1438. H2O2tm_k1, encoded by Empty_grRule_664.
- Hydrogen peroxide [mitochondrion] + Enzyme_GPR_1438 => Enzyme_GPR_1438_complex. H2O2tm_k2, encoded by Empty_grRule_664.
- Enzyme_GPR_1438_complex => Hydrogen peroxide [mitochondrion] + Enzyme_GPR_1438. Hydrogen peroxide transport via diffusion, mitochondria, encoded by Empty_grRule_664.
- H2O [cytosol] + Enzyme_GPR_383 => Enzyme_GPR_383_complex. H2O transport  mitochondrial_k1, encoded by 343_AT1.
- Enzyme_GPR_383_complex => H2O [cytosol] + Enzyme_GPR_383. H2O transport  mitochondrial_k1, encoded by 343_AT1.
- H2O [mitochondrion] + Enzyme_GPR_383 => Enzyme_GPR_383_complex. H2O transport  mitochondrial_k2, encoded by 343_AT1.
- Enzyme_GPR_383_complex => H2O [mitochondrion] + Enzyme_GPR_383. H2O transport  mitochondrial_k2, encoded by 343_AT1.
- Hydroxymethylglutaryl CoA C27H39N7O20P3S [cytosol] + Enzyme_GPR_1458 => Enzyme_GPR_1458_complex. Hydroxymethylglutaryl CoA reversible mitochondrial transport_k1, encoded by Empty_grRule_682.
- Enzyme_GPR_1458_complex => Hydroxymethylglutaryl CoA C27H39N7O20P3S [cytosol] + Enzyme_GPR_1458. Hydroxymethylglutaryl CoA reversible mitochondrial transport_k1, encoded by Empty_grRule_682.
- Hydroxymethylglutaryl CoA C27H39N7O20P3S [mitochondrion] + Enzyme_GPR_1458 => Enzyme_GPR_1458_complex. Hydroxymethylglutaryl CoA reversible mitochondrial transport_k2, encoded by Empty_grRule_682.
- Enzyme_GPR_1458_complex => Hydroxymethylglutaryl CoA C27H39N7O20P3S [mitochondrion] + Enzyme_GPR_1458. Hydroxymethylglutaryl CoA reversible mitochondrial transport_k2, encoded by Empty_grRule_682.
- H+ [cytosol] + Enzyme_GPR_704 => Enzyme_GPR_704_complex. Uncoupling protein, encoded by 7352_AT2 or 7350_AT1 or 9016_AT1 or 7352_AT1 or 9481_AT1 or 9016_AT2 or 7351_AT1.
- Enzyme_GPR_704_complex => H+ [cytosol] + Enzyme_GPR_704. Htm_k1, encoded by 7352_AT2 or 7350_AT1 or 9016_AT1 or 7352_AT1 or 9481_AT1 or 9016_AT2 or 7351_AT1.
- Enzyme_GPR_704_complex => H+ [mitochondrion] + Enzyme_GPR_704. Uncoupling protein, encoded by 7352_AT2 or 7350_AT1 or 9016_AT1 or 7352_AT1 or 9481_AT1 or 9016_AT2 or 7351_AT1.
- L-Isoleucine [cytosol] + Enzyme_GPR_1472 => Enzyme_GPR_1472_complex. ILEt5m_k1, encoded by Empty_grRule_695.
- Enzyme_GPR_1472_complex => L-Isoleucine [cytosol] + Enzyme_GPR_1472. ILEt5m_k1, encoded by Empty_grRule_695.
- L-Isoleucine [mitochondrion] + Enzyme_GPR_1472 => Enzyme_GPR_1472_complex. ILEt5m_k2, encoded by Empty_grRule_695.
- Enzyme_GPR_1472_complex => L-Isoleucine [mitochondrion] + Enzyme_GPR_1472. ILEt5m_k2, encoded by Empty_grRule_695.
- L-Leucine [cytosol] + Enzyme_GPR_1480 => Enzyme_GPR_1480_complex. Leucine mitochondrial transport, encoded by Empty_grRule_701.
- Enzyme_GPR_1480_complex => L-Leucine [cytosol] + Enzyme_GPR_1480. LEUt5m_k1, encoded by Empty_grRule_701.
- L-Leucine [mitochondrion] + Enzyme_GPR_1480 => Enzyme_GPR_1480_complex. LEUt5m_k2, encoded by Empty_grRule_701.
- Enzyme_GPR_1480_complex => L-Leucine [mitochondrion] + Enzyme_GPR_1480. Leucine mitochondrial transport, encoded by Empty_grRule_701.
- Nacasp c [mitochondrion] + Enzyme_GPR_1518 => Enzyme_GPR_1518_complex. N-acetyl-L-aspartate transport (mitochondria to cytosol), encoded by Empty_grRule_736.
- Enzyme_GPR_1518_complex => Nacasp c [mitochondrion] + Enzyme_GPR_1518. NACASPtm_k1, encoded by Empty_grRule_736.
- Enzyme_GPR_1518_complex => Nacasp c [cytosol] + Enzyme_GPR_1518. N-acetyl-L-aspartate transport (mitochondria to cytosol), encoded by Empty_grRule_736.
- Superoxide anion [cytosol] + Enzyme_GPR_1549 => Enzyme_GPR_1549_complex. Superoxide anion transport via diffusion (mitochondria), encoded by Empty_grRule_764.
- Enzyme_GPR_1549_complex => Superoxide anion [cytosol] + Enzyme_GPR_1549. O2Stm_k1, encoded by Empty_grRule_764.
- Superoxide anion [mitochondrion] + Enzyme_GPR_1549 => Enzyme_GPR_1549_complex. O2Stm_k2, encoded by Empty_grRule_764.
- Enzyme_GPR_1549_complex => Superoxide anion [mitochondrion] + Enzyme_GPR_1549. Superoxide anion transport via diffusion (mitochondria), encoded by Empty_grRule_764.
- O2 [cytosol] + Enzyme_GPR_1554 => Enzyme_GPR_1554_complex. O2 transport  diffusion_k1, encoded by Empty_grRule_769.
- Enzyme_GPR_1554_complex => O2 [cytosol] + Enzyme_GPR_1554. O2 transport  diffusion_k1, encoded by Empty_grRule_769.
- O2 [mitochondrion] + Enzyme_GPR_1554 => Enzyme_GPR_1554_complex. O2 transport  diffusion_k2, encoded by Empty_grRule_769.
- Enzyme_GPR_1554_complex => O2 [mitochondrion] + Enzyme_GPR_1554. O2 transport  diffusion_k2, encoded by Empty_grRule_769.
- Octanoyl-CoA (n-C8:0CoA) [cytosol] + Enzyme_GPR_1559 => Enzyme_GPR_1559_complex. Octanoyl-CoA transport, diffusion, encoded by Empty_grRule_773.
- Enzyme_GPR_1559_complex => Octanoyl-CoA (n-C8:0CoA) [cytosol] + Enzyme_GPR_1559. OCCOAtm_k1, encoded by Empty_grRule_773.
- Enzyme_GPR_1559_complex => Octanoyl-CoA (n-C8:0CoA) [mitochondrion] + Enzyme_GPR_1559. Octanoyl-CoA transport, diffusion, encoded by Empty_grRule_773.
- H2O [cytosol] + ATP [cytosol] + Pchol hs c [mitochondrion] + Enzyme_GPR_555 => Enzyme_GPR_555_complex. Phosphatidylcholine flippase, encoded by 57194_AT1.
- Enzyme_GPR_555_complex => H2O [cytosol] + ATP [cytosol] + Pchol hs c [mitochondrion] + Enzyme_GPR_555. PCFLOPm_k1, encoded by 57194_AT1.
- Enzyme_GPR_555_complex => Phosphate [cytosol] + H+ [cytosol] + ADP [cytosol] + Pchol hs c [cytosol] + Enzyme_GPR_555. Phosphatidylcholine flippase, encoded by 57194_AT1.
- H2O [cytosol] + ATP [cytosol] + Pe hs c [cytosol] + Enzyme_GPR_55 => Enzyme_GPR_55_complex. Phosphatidylethanolamine flippase, encoded by 10396_AT1 or 57194_AT1.
- Enzyme_GPR_55_complex => H2O [cytosol] + ATP [cytosol] + Pe hs c [cytosol] + Enzyme_GPR_55. PEFLIPm_k1, encoded by 10396_AT1 or 57194_AT1.
- H2O [cytosol] + ATP [cytosol] + Ps hs c [cytosol] + Enzyme_GPR_55 => Enzyme_GPR_55_complex. Phosphatidylserine flippase, encoded by 10396_AT1 or 57194_AT1.
- Enzyme_GPR_55_complex => Phosphate [cytosol] + H+ [cytosol] + ADP [cytosol] + Pe hs c [mitochondrion] + Enzyme_GPR_55. Phosphatidylethanolamine flippase, encoded by 10396_AT1 or 57194_AT1.
- Pe hs c [mitochondrion] + Enzyme_GPR_1587 => Enzyme_GPR_1587_complex. PE HStm_k2, encoded by Empty_grRule_799.
- Enzyme_GPR_1587_complex => Pe hs c [cytosol] + Enzyme_GPR_1587. PE HStm_k1, encoded by Empty_grRule_799.
- Pe hs c [cytosol] + Enzyme_GPR_1587 => Enzyme_GPR_1587_complex. PE HStm_k1, encoded by Empty_grRule_799.
- Enzyme_GPR_1587_complex => Pe hs c [mitochondrion] + Enzyme_GPR_1587. PE HStm_k2, encoded by Empty_grRule_799.
- Enzyme_GPR_55_complex => H2O [cytosol] + ATP [cytosol] + Ps hs c [cytosol] + Enzyme_GPR_55. PSFLIPm_k1, encoded by 10396_AT1 or 57194_AT1.
- Enzyme_GPR_55_complex => Phosphate [cytosol] + H+ [cytosol] + ADP [cytosol] + Ps hs c [mitochondrion] + Enzyme_GPR_55. Phosphatidylserine flippase, encoded by 10396_AT1 or 57194_AT1.
- Protoheme [mitochondrion] + Enzyme_GPR_1593 => Enzyme_GPR_1593_complex. Protoheme transport (mitochondria), encoded by Empty_grRule_803.
- Enzyme_GPR_1593_complex => Protoheme [mitochondrion] + Enzyme_GPR_1593. PHEMEtm_k1, encoded by Empty_grRule_803.
- Protoheme [cytosol] + Enzyme_GPR_1593 => Enzyme_GPR_1593_complex. PHEMEtm_k2, encoded by Empty_grRule_803.
- Enzyme_GPR_1593_complex => Protoheme [cytosol] + Enzyme_GPR_1593. Protoheme transport (mitochondria), encoded by Empty_grRule_803.
- Phosphate [cytosol] + H+ [cytosol] + Enzyme_GPR_511 => Enzyme_GPR_511_complex. Phosphate transporter  mitochondrial_k1, encoded by 5250_AT4 or 5250_AT1 or 5250_AT3 or 5250_AT2.
- Enzyme_GPR_511_complex => Phosphate [cytosol] + H+ [cytosol] + Enzyme_GPR_511. Phosphate transporter  mitochondrial_k1, encoded by 5250_AT4 or 5250_AT1 or 5250_AT3 or 5250_AT2.
- H+ [mitochondrion] + Phosphate [mitochondrion] + Enzyme_GPR_511 => Enzyme_GPR_511_complex. Phosphate transporter  mitochondrial_k2, encoded by 5250_AT4 or 5250_AT1 or 5250_AT3 or 5250_AT2.
- Enzyme_GPR_511_complex => H+ [mitochondrion] + Phosphate [mitochondrion] + Enzyme_GPR_511. Phosphate transporter  mitochondrial_k2, encoded by 5250_AT4 or 5250_AT1 or 5250_AT3 or 5250_AT2.
- Propionate (n-C3:0) [cytosol] + Enzyme_GPR_1618 => Enzyme_GPR_1618_complex. Propanoate transport, mitochondria, encoded by Empty_grRule_826.
- Enzyme_GPR_1618_complex => Propionate (n-C3:0) [cytosol] + Enzyme_GPR_1618. PPAtm_k1, encoded by Empty_grRule_826.
- Enzyme_GPR_1618_complex => Propionate (n-C3:0) [mitochondrion] + Enzyme_GPR_1618. Propanoate transport, mitochondria, encoded by Empty_grRule_826.
- L-Proline [cytosol] + Enzyme_GPR_1626 => Enzyme_GPR_1626_complex. L proline transport  mitochondrial_k1, encoded by Empty_grRule_833.
- Enzyme_GPR_1626_complex => L-Proline [cytosol] + Enzyme_GPR_1626. L proline transport  mitochondrial_k1, encoded by Empty_grRule_833.
- L-Proline [mitochondrion] + Enzyme_GPR_1626 => Enzyme_GPR_1626_complex. L proline transport  mitochondrial_k2, encoded by Empty_grRule_833.
- Enzyme_GPR_1626_complex => L-Proline [mitochondrion] + Enzyme_GPR_1626. L proline transport  mitochondrial_k2, encoded by Empty_grRule_833.
- Sarcosine [cytosol] + Enzyme_GPR_1680 => Enzyme_GPR_1680_complex. Sarcosine transport (mitochondrial), encoded by Empty_grRule_882.
- Enzyme_GPR_1680_complex => Sarcosine [cytosol] + Enzyme_GPR_1680. SARCStm_k1, encoded by Empty_grRule_882.
- Enzyme_GPR_1680_complex => Sarcosine [mitochondrion] + Enzyme_GPR_1680. Sarcosine transport (mitochondrial), encoded by Empty_grRule_882.
- Thiocyanate [mitochondrion] + Enzyme_GPR_1706 => Enzyme_GPR_1706_complex. Thiocyanate transport via diffusion (mitochondrial), encoded by Empty_grRule_905.
- Enzyme_GPR_1706_complex => Thiocyanate [mitochondrion] + Enzyme_GPR_1706. TCYNTtm_k1, encoded by Empty_grRule_905.
- Enzyme_GPR_1706_complex => Thiocyanate [cytosol] + Enzyme_GPR_1706. Thiocyanate transport via diffusion (mitochondrial), encoded by Empty_grRule_905.
- 5,6,7,8-Tetrahydrofolate [cytosol] + Enzyme_GPR_1721 => Enzyme_GPR_1721_complex. 5,6,7,8-Tetrahydrofolate transport, diffusion, mitochondrial, encoded by Empty_grRule_919.
- Enzyme_GPR_1721_complex => 5,6,7,8-Tetrahydrofolate [cytosol] + Enzyme_GPR_1721. THFtm_k1, encoded by Empty_grRule_919.
- 5,6,7,8-Tetrahydrofolate [mitochondrion] + Enzyme_GPR_1721 => Enzyme_GPR_1721_complex. THFtm_k2, encoded by Empty_grRule_919.
- Enzyme_GPR_1721_complex => 5,6,7,8-Tetrahydrofolate [mitochondrion] + Enzyme_GPR_1721. 5,6,7,8-Tetrahydrofolate transport, diffusion, mitochondrial, encoded by Empty_grRule_919.
- L-Valine [cytosol] + Enzyme_GPR_1748 => Enzyme_GPR_1748_complex. Valine reversible mitochondrial transport, encoded by Empty_grRule_943.
- Enzyme_GPR_1748_complex => L-Valine [cytosol] + Enzyme_GPR_1748. VALt5m_k1, encoded by Empty_grRule_943.
- L-Valine [mitochondrion] + Enzyme_GPR_1748 => Enzyme_GPR_1748_complex. VALt5m_k2, encoded by Empty_grRule_943.
- Enzyme_GPR_1748_complex => L-Valine [mitochondrion] + Enzyme_GPR_1748. Valine reversible mitochondrial transport, encoded by Empty_grRule_943.
- Vitd3 c [mitochondrion] + Enzyme_GPR_1752 => Enzyme_GPR_1752_complex. Vitamin D3 transport from mitochondria, encoded by Empty_grRule_947.
- Enzyme_GPR_1752_complex => Vitd3 c [mitochondrion] + Enzyme_GPR_1752. VITD3tm_k1, encoded by Empty_grRule_947.
- Enzyme_GPR_1752_complex => Vitd3 c [cytosol] + Enzyme_GPR_1752. Vitamin D3 transport from mitochondria, encoded by Empty_grRule_947.
- Vitd3 c [cytosol] + Enzyme_GPR_1753 => Enzyme_GPR_1753_complex. Vitamin D3 transport in mitochondria, encoded by Empty_grRule_948.
- Enzyme_GPR_1753_complex => Vitd3 c [cytosol] + Enzyme_GPR_1753. VITD3tm3_k1, encoded by Empty_grRule_948.
- Enzyme_GPR_1753_complex => Vitd3 c [mitochondrion] + Enzyme_GPR_1753. Vitamin D3 transport in mitochondria, encoded by Empty_grRule_948.
- Xol27oh m [endoplasmic reticulum] + Enzyme_GPR_1757 => Enzyme_GPR_1757_complex. 27 hydroxy cholesterol transport, encoded by Empty_grRule_951.
- Enzyme_GPR_1757_complex => Xol27oh m [endoplasmic reticulum] + Enzyme_GPR_1757. XOL27OHtm_k1, encoded by Empty_grRule_951.
- Xol27oh m [mitochondrion] + Enzyme_GPR_1757 => Enzyme_GPR_1757_complex. XOL27OHtm_k2, encoded by Empty_grRule_951.
- Enzyme_GPR_1757_complex => Xol27oh m [mitochondrion] + Enzyme_GPR_1757. 27 hydroxy cholesterol transport, encoded by Empty_grRule_951.
- Xol7ah2 c [cytosol] + Enzyme_GPR_1758 => Enzyme_GPR_1758_complex. Lipid, flip-flop intracellular transport, encoded by Empty_grRule_952.
- Enzyme_GPR_1758_complex => Xol7ah2 c [cytosol] + Enzyme_GPR_1758. XOL7AH2tm_k1, encoded by Empty_grRule_952.
- Xol7ah2 c [mitochondrion] + Enzyme_GPR_1758 => Enzyme_GPR_1758_complex. XOL7AH2tm_k2, encoded by Empty_grRule_952.
- Enzyme_GPR_1758_complex => Xol7ah2 c [mitochondrion] + Enzyme_GPR_1758. Lipid, flip-flop intracellular transport, encoded by Empty_grRule_952.
- Xoltriol c [cytosol] + Enzyme_GPR_1769 => Enzyme_GPR_1769_complex. Lipid, flip-flop intracellular transport, encoded by Empty_grRule_962.
- Enzyme_GPR_1769_complex => Xoltriol c [cytosol] + Enzyme_GPR_1769. XOLTRIOLtm_k1, encoded by Empty_grRule_962.
- Xoltriol c [mitochondrion] + Enzyme_GPR_1769 => Enzyme_GPR_1769_complex. XOLTRIOLtm_k2, encoded by Empty_grRule_962.
- Enzyme_GPR_1769_complex => Xoltriol c [mitochondrion] + Enzyme_GPR_1769. Lipid, flip-flop intracellular transport, encoded by Empty_grRule_962.